MetaCyc:sucrose biosynthesis II in Arabidopsis thaliana
Subsystem of Model Exported from COBRA Toolbox (emilpaulitz/PCM), a genome-scale metabolic model of Arabidopsis thaliana. It holds 5 reactions and 15 genes.

reaction | equation | compartment | EC | gene rule | PMID
R02740: alpha-D-Glucose 6-phosphate ketol-isomerase | alpha-D-Glucose 6-phosphate <=> D-Fructose 6-phosphate | chloroplast | 5.3.1.9 | Lj0g3v0299609.1 or Lj1g3v1582530.1 | -
R00766: UDP-glucose:D-fructose-6-phosphate 2-alpha-D-glucosyltransferase | UDP-Glucose + D-Fructose 6-phosphate => Uridine diphosphate + H+, proton + Sucrose 6'-phosphate | chloroplast | 2.4.1.14 | Potri.018G124700 or Potri.018G025100 or Potri.006G064300 or Potri.017G057800 or Potri.013G095500 or Potri.001G317600 | -
R08639: alpha-D-glucose 1,6-phosphomutase | 2 H+, proton + Glucose 1-phosphate <=> D-Glucose 6-phosphate | chloroplast | 5.4.2.2 | Lj5g3v2029660.1 or Lj5g3v2029660.2 | -
R00805: sucrose-6F-phosphate phosphohydrolase | H2O, water + Sucrose 6'-phosphate => Orthophosphate + 2 H+, proton + Sucrose | chloroplast | 3.1.3.24 | Potri.006G199800 or Potri.008G013300 or Potri.016G066100 | -
PGM_h: Phosphoglucomutase | beta-D-glucose 6-phosphate <=> Glucose 1-phosphate | chloroplast | 5.4.2.2 | Lj0g3v0298899.1 or Lj4g3v3099620.1 or Lj5g3v2029660.1 or Lj5g3v2029660.2 | -

Genes: Lj0g3v0299609.1, Lj1g3v1582530.1, Lj5g3v2029660.1, Lj5g3v2029660.2, Lj0g3v0298899.1, Lj4g3v3099620.1, Potri.006G199800, Potri.008G013300, Potri.016G066100, Potri.018G124700, Potri.018G025100, Potri.006G064300, Potri.017G057800, Potri.013G095500, Potri.001G317600